Thiamine metabolism in Homo sapiens
Subsystem of HT29 (SysBioChalmers/EnzymeConstrained_humanModels), a genome-scale metabolic model of Homo sapiens. It holds 5 reactions and 3 genes.

1. HMR_4204, EC 2.7.6.2
   ATP + thiamin → AMP + H+ + thiamin-PP  (cytosol)
   Genes: TPK1

2. HMR_4206, EC 2.7.6.2
   ATP + thiamin-PP → ADP + thiamin-PPP  (cytosol)
   Genes: TPK1

3. HMR_4207, EC 3.6.1.28
   H2O + thiamin-PPP → H+ + Pi + thiamin-PP  (cytosol)
   Genes: THTPA

4. HMR_4208, EC 3.6.1.15
   H2O + thiamin-PP → H+ + Pi + thiamin-P  (cytosol)
   Genes: NTPCR

5. HMR_8744
   H2O + thiamin-PP → H+ + Pi + thiamin-P  (mitochondria)
   Genes: NTPCR

Genes: TPK1, THTPA, NTPCR